A KEGG organism pathway
Organism: Shewanella baltica OS185 (Prokaryotes > Bacteria > other Gammaproteobacteria > Shewanella)
Genes are placed on KEGG's reference pathway by orthology. The organism may not use every step.

## Reaction sequence 1
1) Chorismate <=> Isochorismate (R01717, EC 5.4.4.2). Catalysed by menaquinone-specific isochorismate synthase: Shew185_4311.
2) Isochorismate => 2-Succinyl-5-enolpyruvyl-6-hydroxy-3-cyclohexene-1-carboxylate. Isochorismate + 2-Oxoglutarate <=> 2-Succinyl-5-enolpyruvyl-6-hydroxy-3-cyclohexene-1-carboxylate + CO2 (R08165, EC 2.2.1.9). Catalysed by 2-succinyl-5-enolpyruvyl-6-hydroxy-3-cyclohexene-1-carboxylate synthase: Shew185_4157.
3) 2-Succinyl-5-enolpyruvyl-6-hydroxy-3-cyclohexene-1-carboxylate => (1R,6R)-6-Hydroxy-2-succinylcyclohexa-2,4-diene-1-carboxylate. 2-Succinyl-5-enolpyruvyl-6-hydroxy-3-cyclohexene-1-carboxylate <=> (1R,6R)-6-Hydroxy-2-succinylcyclohexa-2,4-diene-1-carboxylate + Pyruvate (R08166, EC 4.2.99.20). Catalysed by 2-succinyl-6-hydroxy-2,4-cyclohexadiene-1-carboxylate synthase: Shew185_4158.
4) (1R,6R)-6-Hydroxy-2-succinylcyclohexa-2,4-diene-1-carboxylate => 2-Succinylbenzoate. 2-Succinylbenzoate + H2O <=> (1R,6R)-6-Hydroxy-2-succinylcyclohexa-2,4-diene-1-carboxylate (R04031, EC 4.2.1.113). Catalysed by o-succinylbenzoate synthase: Shew185_4159.
5) 2-Succinylbenzoate => 2-Succinylbenzoyl-CoA. ATP + 2-Succinylbenzoate + CoA <=> AMP + Diphosphate + 2-Succinylbenzoyl-CoA (R04030, EC 6.2.1.26). Catalysed by o-succinylbenzoate---CoA ligase: Shew185_4160.
6) 2-Succinylbenzoyl-CoA <=> 1,4-Dihydroxy-2-naphthoyl-CoA. 2-Succinylbenzoyl-CoA <=> 1,4-Dihydroxy-2-naphthoyl-CoA + H2O (R07263, EC 4.1.3.36). Catalysed by naphthoate synthase: Shew185_4358.
7) 1,4-Dihydroxy-2-naphthoyl-CoA => 1,4-Dihydroxy-2-naphthoate. 1,4-Dihydroxy-2-naphthoyl-CoA + H2O <=> 1,4-Dihydroxy-2-naphthoate + CoA (R07262, EC 3.1.2.28). Catalysed by 1,4-dihydroxy-2-naphthoyl-CoA hydrolase: Shew185_3470.
8) 1,4-Dihydroxy-2-naphthoate + all-trans-Polyprenyl diphosphate => Demethylmenaquinol. all-trans-Polyprenyl diphosphate + 1,4-Dihydroxy-2-naphthoate <=> Demethylmenaquinol + Diphosphate + CO2 (R10757, EC 2.5.1.74). Catalysed by 1,4-dihydroxy-2-naphthoate polyprenyltransferase: Shew185_2838.
9) Demethylmenaquinol => Menaquinol. Demethylmenaquinol + S-Adenosyl-L-methionine <=> Menaquinol + S-Adenosyl-L-homocysteine (R09736, EC 2.1.1.163). Catalysed by demethylmenaquinone methyltransferase / 2-methoxy-6-polyprenyl-1,4-benzoquinol methylase: Shew185_0419.

## Reaction sequence 2
1) Chorismate <=> 4-Hydroxybenzoate. 4-Hydroxybenzoate + Pyruvate <=> Chorismate (R01302, EC 4.1.3.40). Catalysed by chorismate lyase: Shew185_0125.
2) 4-Hydroxybenzoate + all-trans-Polyprenyl diphosphate => 4-Hydroxy-3-polyprenylbenzoate. all-trans-Polyprenyl diphosphate + 4-Hydroxybenzoate <=> 4-Hydroxy-3-polyprenylbenzoate + Diphosphate (R05000, EC 2.5.1.39). Catalysed by 4-hydroxybenzoate polyprenyltransferase: Shew185_3891.
3) 4-Hydroxy-3-polyprenylbenzoate => 2-Polyprenylphenol. 2-Polyprenylphenol + CO2 <=> 4-Hydroxy-3-polyprenylbenzoate (R04985, EC 4.1.1.98). Catalysed by 4-hydroxy-3-polyprenylbenzoate decarboxylase: Shew185_3859; flavin prenyltransferase: Shew185_3591.
4) 2-Polyprenylphenol => 2-Polyprenyl-6-hydroxyphenol. 2-Polyprenylphenol + NADPH + H+ + Oxygen <=> 2-Polyprenyl-6-hydroxyphenol + NADP+ + H2O (R08768, EC 1.14.13.240). Catalysed by 2-polyprenylphenol 6-hydroxylase: Shew185_3678.
5) 2-Polyprenyl-6-hydroxyphenol => 2-Polyprenyl-6-methoxyphenol. 2-Polyprenyl-6-hydroxyphenol + S-Adenosyl-L-methionine <=> 2-Polyprenyl-6-methoxyphenol + S-Adenosyl-L-homocysteine (R08769, EC 2.1.1.222). Catalysed by 2-polyprenyl-6-hydroxyphenyl methylase / 3-demethylubiquinone-9 3-methyltransferase: Shew185_2288.
6) 2-Polyprenyl-6-methoxyphenol => 2-Methoxy-6-all-trans-polyprenyl-1,4-benzoquinol. 2-Polyprenyl-6-methoxyphenol + Oxygen <=> 2-Methoxy-6-all-trans-polyprenyl-1,4-benzoquinol + H2O (R12658, EC 1.14.13.-). Catalysed by 2-octaprenyl-6-methoxyphenol hydroxylase: Shew185_3679.
7) 2-Methoxy-6-all-trans-polyprenyl-1,4-benzoquinol => 5-Methoxy-2-methyl-3-(all-trans-polyprenyl)benzene-1,4-diol. S-Adenosyl-L-methionine + 2-Methoxy-6-all-trans-polyprenyl-1,4-benzoquinol <=> S-Adenosyl-L-homocysteine + 5-Methoxy-2-methyl-3-(all-trans-polyprenyl)benzene-1,4-diol (R09737, EC 2.1.1.201). Catalysed by demethylmenaquinone methyltransferase / 2-methoxy-6-polyprenyl-1,4-benzoquinol methylase: Shew185_0419.
8) 5-Methoxy-2-methyl-3-(all-trans-polyprenyl)benzene-1,4-diol => 3-Demethylubiquinol. 5-Methoxy-2-methyl-3-(all-trans-polyprenyl)benzene-1,4-diol + Reduced acceptor + Oxygen <=> 3-Demethylubiquinol + Acceptor + H2O (R12067, EC 1.14.99.60). Catalysed by 3-demethoxyubiquinol 3-hydroxylase: Shew185_3301.
9) 3-Demethylubiquinol => Ubiquinol. S-Adenosyl-L-methionine + 3-Demethylubiquinol <=> S-Adenosyl-L-homocysteine + Ubiquinol (R12657, EC 2.1.1.64). Catalysed by 2-polyprenyl-6-hydroxyphenyl methylase / 3-demethylubiquinone-9 3-methyltransferase: Shew185_2288.

## Reaction sequence 3
1) Chorismate <=> 4-Hydroxybenzoate. Reaction R01302 (Shew185_0125), as in step 1 of reaction sequence 2.
2) 4-Hydroxybenzoate + all-trans-Polyprenyl diphosphate => 4-Hydroxy-3-polyprenylbenzoate. Reaction R05000 (Shew185_3891), as in step 2 of reaction sequence 2.
3) 4-Hydroxy-3-polyprenylbenzoate => 2-Polyprenylphenol. Reaction R04985 (Shew185_3859, Shew185_3591), as in step 3 of reaction sequence 2.
4) 2-Polyprenylphenol => 2-Polyprenyl-6-hydroxyphenol. 2-Polyprenylphenol + Prephenate + Acceptor <=> 2-Polyprenyl-6-hydroxyphenol + Phenylpyruvate + CO2 + Reduced acceptor (R13439, EC 1.97.1.15). Catalysed by 2-(all-trans-polyprenyl)phenol 6-hydroxylase (prephenate) UbiU: Shew185_3196; 2-(all-trans-polyprenyl)phenol 6-hydroxylase (prephenate) UbiV: Shew185_3197.
5) 2-Polyprenyl-6-hydroxyphenol => 2-Polyprenyl-6-methoxyphenol. Reaction R08769 (Shew185_2288), as in step 5 of reaction sequence 2.
6) 2-Polyprenyl-6-methoxyphenol => 2-Methoxy-6-all-trans-polyprenyl-1,4-benzoquinol. 2-Polyprenyl-6-methoxyphenol + Prephenate + Acceptor <=> 2-Methoxy-6-all-trans-polyprenyl-1,4-benzoquinol + Phenylpyruvate + CO2 + Reduced acceptor (R13440, EC 1.97.1.15). Catalysed by 2-(all-trans-polyprenyl)phenol 6-hydroxylase (prephenate) UbiU: Shew185_3196; 2-(all-trans-polyprenyl)phenol 6-hydroxylase (prephenate) UbiV: Shew185_3197.
7) 2-Methoxy-6-all-trans-polyprenyl-1,4-benzoquinol => 5-Methoxy-2-methyl-3-(all-trans-polyprenyl)benzene-1,4-diol. Reaction R09737 (Shew185_0419), as in step 7 of reaction sequence 2.
8) 5-Methoxy-2-methyl-3-(all-trans-polyprenyl)benzene-1,4-diol => 3-Demethylubiquinol. 5-Methoxy-2-methyl-3-(all-trans-polyprenyl)benzene-1,4-diol + Prephenate + Acceptor <=> 3-Demethylubiquinol + Phenylpyruvate + CO2 + Reduced acceptor (R13441, EC 1.97.1.15). Catalysed by 2-(all-trans-polyprenyl)phenol 6-hydroxylase (prephenate) UbiU: Shew185_3196; 2-(all-trans-polyprenyl)phenol 6-hydroxylase (prephenate) UbiV: Shew185_3197.
9) 3-Demethylubiquinol => Ubiquinol. Reaction R12657 (Shew185_2288), as in step 9 of reaction sequence 2.

## Further reactions
Links 2-Polyprenyl-3-methyl-6-methoxy-1,4-benzoquinone and 2-Polyprenyl-3-methyl-5-hydroxy-6-methoxy-1,4-benzoquinone. 2-Polyprenyl-3-methyl-6-methoxy-1,4-benzoquinone + Reduced acceptor + Oxygen <=> 2-Polyprenyl-3-methyl-5-hydroxy-6-methoxy-1,4-benzoquinone + Acceptor + H2O (R08775, EC 1.14.13.-). Catalysed by 3-demethoxyubiquinol 3-hydroxylase: Shew185_3301.
3-(4-Hydroxyphenyl)pyruvate => Homogentisate. 3-(4-Hydroxyphenyl)pyruvate + Oxygen <=> Homogentisate + CO2 (R02521, EC 1.13.11.27). Catalysed by 4-hydroxyphenylpyruvate dioxygenase: Shew185_2654.
2-Polyprenyl-6-methoxyphenol + Oxygen <=> 2-Polyprenyl-6-methoxy-1,4-benzoquinone + H2O (R08773, EC 1.14.13.-). Catalysed by 2-octaprenyl-6-methoxyphenol hydroxylase: Shew185_3679.
2-Polyprenyl-6-methoxy-1,4-benzoquinone + S-Adenosyl-L-methionine <=> 2-Polyprenyl-3-methyl-6-methoxy-1,4-benzoquinone + S-Adenosyl-L-homocysteine (R08774). Catalysed by demethylmenaquinone methyltransferase / 2-methoxy-6-polyprenyl-1,4-benzoquinol methylase: Shew185_0419.

## Other genes on the map
Shew185_3195: Sterol-binding domain protein [K24843]

This pathway is Ubiquinone and other terpenoid-quinone biosynthesis - Shewanella baltica OS185.
KEGG pathway sbm00130
Class: Metabolism > Metabolism of cofactors and vitamins

Ubiquinone (UQ), also called coenzyme Q, and plastoquinone (PQ) are electron carriers in oxidative phosphorylation and photosynthesis, respectively. The quinoid nucleus of ubiquinone is derived from the shikimate pathway; 4-hydroxybenzoate is directly formed from chorismate in bacteria, while it can be formed from either chorismate or tyrosine in yeast. The following biosynthesis of terpenoid moiety involves reactions of prenylation, decarboxylation, and three hydroxylations alternating with three methylations. The order of these reactions are somewhat different between bacteria and yeast. Phylloquinone (vitamin K1), menaquinone (vitamin K2), and tocopherol (vitamin E) are fat-soluble vitamins. Phylloquinone is a compound present in all photosynthetic plants serving as a cofactor for photosystem I-mediated electron transport. Menaquinone is an obligatory component of the electron-transfer pathway in bacteria.

## Modules complete in this genome
Menaquinone biosynthesis, chorismate (+ polyprenyl-PP) => menaquinol (M00116)
Ubiquinone biosynthesis, prokaryotes, chorismate (+ polyprenyl-PP) => ubiquinol (M00117)
Ubiquinone biosynthesis, O2-independent, prokaryotes, chorismate (+ polyprenyl-PP) => ubiquinol (M00989)
